GDP-6-deoxy-D-talose biosynthesis in an organism or community that the file does not name
Subsystem of SRR22360819_bin.4 (ParkinsonLab/Chicken_microbiome), a genome-scale metabolic model of an organism or community that the file does not name. It holds 3 reactions and 2 genes.

reaction | equation | compartment | EC | gene rule | PMID
rxn00642_c0: GDP-mannose 4,6-hydro-lyase (GDP-4-dehydro-6-deoxy-D-mannose-forming) | GDP-mannose → H2O + GDP-4-dehydro-D-rhamnose | cytosol | 4.2.1.47 | k141_173562_16240_17259 | -
rxn02437_c0: GDP-6-deoxy-D-talose:NAD+ 4-oxidoreductase | NAD + GDP-6-deoxy-D-talose ⇌ H+ + NADH + GDP-4-dehydro-D-rhamnose | cytosol | 1.1.1.187, 1.1.1.135 | k141_173562_17292_17954 | -
rxn02439_c0: GDP-6-deoxy-D-talose:NADP+ 4-oxidoreductase | NADP + GDP-6-deoxy-D-talose ⇌ H+ + NADPH + GDP-4-dehydro-D-rhamnose | cytosol | 1.1.1.187, 1.1.1.135 | k141_173562_17292_17954 | -

Genes: k141_173562_16240_17259, k141_173562_17292_17954